Nostoc-punctiforme (paromita98/RECONSTRUCTION-OF-GENOME-SCALE-METABOLIC-MODEL): L-homocysteine biosynthesis
Organism: Nostoc punctiforme
4 reactions and 5 genes.

reaction | equation | compartment | EC | gene rule | PMID
Acetyl-CoA:L-homoserine O-acetyltransferase | Acetyl-CoA + L-Homoserine -> CoA + O-Acetyl-L-homoserine | cytosol | 2.3.1.31 | NC_010628_1_7941518_7940478 | -
O-acetyl-L-homoserine:methanethiol 3-amino-3-carboxypropyltransferase | MTTL + O-Acetyl-L-homoserine -> H+ + L-Methionine + Acetate | cytosol | 2.5.1.49 | NC_010628_1_7942964_7941672 | -
O-acetyl-L-homoserine:hydrogen sulfide S-(3-amino-3-carboxypropyl)transferase | O-Acetyl-L-homoserine + H2S -> Acetate + Homocysteine | cytosol | 2.5.1.49 | NC_010628_1_7942964_7941672 | -
O3-acetyl-L-serine:thiosulfate 2-amino-2-carboxyethyltransferase (reducing, L-cysteine-forming) | O-Acetyl-L-serine + H2S2O3 + trdrd -> H+ + Acetate + Sulfite + L-Cysteine + trdox | cytosol | 2.5.1.47 | NC_010628_1_3477719_3478651 or NC_010628_1_434535_433600 or NC_010628_1_6682783_6683712 or NC_010628_1_7942964_7941672 | -